A KEGG organism pathway
Organism: Patiria miniata (bat star) (Eukaryotes > Animals > other Deuterostomes > Echinoderms)
Derived from the reference map by orthology, which does not show that the pathway is active here.
Only part of this genome's gene assignments is listed here. (part 1 of 2)

Reaction sequence 1:
1. Dimethylallyl diphosphate + Isopentenyl diphosphate <=> Geranyl diphosphate. Dimethylallyl diphosphate + Isopentenyl diphosphate <=> Diphosphate + Geranyl diphosphate (R01658, EC 2.5.1.1). Catalysed by geranylgeranyl diphosphate synthase, type III: ggps1 (119732251).
2. Geranyl diphosphate + Isopentenyl diphosphate <=> trans,trans-Farnesyl diphosphate. Geranyl diphosphate + Isopentenyl diphosphate <=> Diphosphate + trans,trans-Farnesyl diphosphate (R02003, EC 2.5.1.10). Catalysed by geranylgeranyl diphosphate synthase, type III: ggps1.
3. trans,trans-Farnesyl diphosphate + Isopentenyl diphosphate <=> Geranylgeranyl diphosphate. trans,trans-Farnesyl diphosphate + Isopentenyl diphosphate <=> Diphosphate + Geranylgeranyl diphosphate (R02061, EC 2.5.1.29). Catalysed by geranylgeranyl diphosphate synthase, type III: ggps1.

Reaction sequence 2 (genes listed for only part of it):
1. L-Arginine <=> Guanidinoacetate. Reaction R00565.
2. Guanidinoacetate <=> Creatine. S-Adenosyl-L-methionine + Guanidinoacetate <=> S-Adenosyl-L-homocysteine + Creatine (R01883, EC 2.1.1.2). Catalysed by guanidinoacetate N-methyltransferase: 119729663.
3. Creatine <=> Phosphocreatine. ATP + Creatine <=> ADP + Phosphocreatine (R01881, EC 2.7.3.2). Catalysed by creatine kinase: 119744432.
4. Phosphocreatine <=> Creatinine. Phosphocreatine <=> Creatinine + Orthophosphate (R07420). Non-enzymatic.

Reaction sequence 3 (genes listed for only part of it):
1. Ethanolamine <=> Ethanolamine phosphate. ATP + Ethanolamine <=> ADP + Ethanolamine phosphate (R01468, EC 2.7.1.82). Catalysed by choline/ethanolamine kinase: 119725759.
2. Ethanolamine phosphate <=> CDP-ethanolamine. CTP + Ethanolamine phosphate <=> Diphosphate + CDP-ethanolamine (R02038, EC 2.7.7.14). Catalysed by ethanolamine-phosphate cytidylyltransferase: pcyt2 (119734745).
3. CDP-ethanolamine <=> Phosphatidylethanolamine. Reaction R02057.

Reaction sequence 4 (genes listed for only part of it):
1. Acyl-CoA + Acetyl-CoA => 3-Oxoacyl-CoA. Acyl-CoA + Acetyl-CoA <=> CoA + 3-Oxoacyl-CoA (R00391, EC 2.3.1.16). Catalysed by acetyl-CoA acyltransferase 2: 119725613.
2. 3-Oxoacyl-CoA => (3S)-3-Hydroxyacyl-CoA. Reaction R01778.
3. (3S)-3-Hydroxyacyl-CoA => trans-2,3-Dehydroacyl-CoA. Reaction R02685.
4. trans-2,3-Dehydroacyl-CoA => Acyl-CoA. Acyl-CoA + NADP+ <=> trans-2,3-Dehydroacyl-CoA + NADPH + H+ (R07162, EC 1.3.1.38). Catalysed by mitochondrial enoyl-[acyl-carrier protein] reductase / trans-2-enoyl-CoA reductase: 119729199.
5. From the substrate of step 1: Butanoyl-CoA + Acetyl-CoA <=> 3-Oxohexanoyl-CoA. Acetyl-CoA + Butanoyl-CoA <=> CoA + 3-Oxohexanoyl-CoA (R01177, EC 2.3.1.16). Catalysed by acetyl-CoA acyltransferase 2: 119725613.
6. 3-Oxohexanoyl-CoA <=> (S)-Hydroxyhexanoyl-CoA. (S)-Hydroxyhexanoyl-CoA + NAD+ <=> 3-Oxohexanoyl-CoA + NADH + H+ (R04748, EC 1.1.1.35). Catalysed by enoyl-CoA hydratase / 3-hydroxyacyl-CoA dehydrogenase / 3,2-trans-enoyl-CoA isomerase: 119744426.
7. (S)-Hydroxyhexanoyl-CoA <=> trans-Hex-2-enoyl-CoA. (S)-Hydroxyhexanoyl-CoA <=> trans-Hex-2-enoyl-CoA + H2O (R04749, EC 4.2.1.17). Catalysed by enoyl-CoA hydratase / 3-hydroxyacyl-CoA dehydrogenase / 3,2-trans-enoyl-CoA isomerase: 119744426.
8. trans-Hex-2-enoyl-CoA <=> Hexanoyl-CoA. trans-Hex-2-enoyl-CoA + NADPH + H+ <=> Hexanoyl-CoA + NADP+ (R06985, EC 1.3.1.38). Catalysed by mitochondrial enoyl-[acyl-carrier protein] reductase / trans-2-enoyl-CoA reductase: 119729199.
9. Hexanoyl-CoA + Acetyl-CoA <=> 3-Oxooctanoyl-CoA. Hexanoyl-CoA + Acetyl-CoA <=> CoA + 3-Oxooctanoyl-CoA (R04747, EC 2.3.1.16). Catalysed by acetyl-CoA acyltransferase 2: 119725613.
10. 3-Oxooctanoyl-CoA <=> (S)-3-Hydroxyoctanoyl-CoA. (S)-3-Hydroxyoctanoyl-CoA + NAD+ <=> 3-Oxooctanoyl-CoA + NADH + H+ (R04745, EC 1.1.1.35). Catalysed by enoyl-CoA hydratase / 3-hydroxyacyl-CoA dehydrogenase / 3,2-trans-enoyl-CoA isomerase: 119744426.
11. (S)-3-Hydroxyoctanoyl-CoA <=> trans-Oct-2-enoyl-CoA. (S)-3-Hydroxyoctanoyl-CoA <=> trans-Oct-2-enoyl-CoA + H2O (R04746, EC 4.2.1.17). Catalysed by enoyl-CoA hydratase / 3-hydroxyacyl-CoA dehydrogenase / 3,2-trans-enoyl-CoA isomerase: 119744426.
12. trans-Oct-2-enoyl-CoA <=> Octanoyl-CoA. Octanoyl-CoA + NADP+ <=> trans-Oct-2-enoyl-CoA + NADPH + H+ (R03776, EC 1.3.1.38). Catalysed by mitochondrial enoyl-[acyl-carrier protein] reductase / trans-2-enoyl-CoA reductase: 119729199.
13. Octanoyl-CoA + Acetyl-CoA <=> 3-Oxodecanoyl-CoA. Octanoyl-CoA + Acetyl-CoA <=> CoA + 3-Oxodecanoyl-CoA (R03778, EC 2.3.1.16). Catalysed by acetyl-CoA acyltransferase 2: 119725613.
14. 3-Oxodecanoyl-CoA <=> (S)-Hydroxydecanoyl-CoA. (S)-Hydroxydecanoyl-CoA + NAD+ <=> 3-Oxodecanoyl-CoA + NADH + H+ (R04743, EC 1.1.1.35). Catalysed by enoyl-CoA hydratase / 3-hydroxyacyl-CoA dehydrogenase / 3,2-trans-enoyl-CoA isomerase: 119744426.
15. (S)-Hydroxydecanoyl-CoA <=> trans-Dec-2-enoyl-CoA. (S)-Hydroxydecanoyl-CoA <=> trans-Dec-2-enoyl-CoA + H2O (R04744, EC 4.2.1.17). Catalysed by enoyl-CoA hydratase / 3-hydroxyacyl-CoA dehydrogenase / 3,2-trans-enoyl-CoA isomerase: 119744426.
16. trans-Dec-2-enoyl-CoA <=> Decanoyl-CoA. Decanoyl-CoA + NADP+ <=> trans-Dec-2-enoyl-CoA + NADPH + H+ (R04753, EC 1.3.1.38). Catalysed by mitochondrial enoyl-[acyl-carrier protein] reductase / trans-2-enoyl-CoA reductase: 119729199.
17. Decanoyl-CoA + Acetyl-CoA <=> 3-Oxododecanoyl-CoA. Decanoyl-CoA + Acetyl-CoA <=> CoA + 3-Oxododecanoyl-CoA (R04742, EC 2.3.1.16). Catalysed by acetyl-CoA acyltransferase 2: 119725613.
18. 3-Oxododecanoyl-CoA <=> (S)-3-Hydroxydodecanoyl-CoA. (S)-3-Hydroxydodecanoyl-CoA + NAD+ <=> 3-Oxododecanoyl-CoA + NADH + H+ (R04741, EC 1.1.1.35). Catalysed by enoyl-CoA hydratase / 3-hydroxyacyl-CoA dehydrogenase / 3,2-trans-enoyl-CoA isomerase: 119744426.
19. (S)-3-Hydroxydodecanoyl-CoA <=> 2-trans-Dodecenoyl-CoA. (S)-3-Hydroxydodecanoyl-CoA <=> 2-trans-Dodecenoyl-CoA + H2O (R04170, EC 4.2.1.17). Catalysed by enoyl-CoA hydratase / 3-hydroxyacyl-CoA dehydrogenase / 3,2-trans-enoyl-CoA isomerase: 119744426.
20. 2-trans-Dodecenoyl-CoA <=> Lauroyl-CoA. Lauroyl-CoA + NADP+ <=> 2-trans-Dodecenoyl-CoA + NADPH + H+ (R03856, EC 1.3.1.38). Catalysed by mitochondrial enoyl-[acyl-carrier protein] reductase / trans-2-enoyl-CoA reductase: 119729199.
21. Lauroyl-CoA + Acetyl-CoA <=> 3-Oxotetradecanoyl-CoA. Lauroyl-CoA + Acetyl-CoA <=> CoA + 3-Oxotetradecanoyl-CoA (R03858, EC 2.3.1.16). Catalysed by acetyl-CoA acyltransferase 2: 119725613.
22. 3-Oxotetradecanoyl-CoA <=> (S)-3-Hydroxytetradecanoyl-CoA. (S)-3-Hydroxytetradecanoyl-CoA + NAD+ <=> 3-Oxotetradecanoyl-CoA + NADH (R04739, EC 1.1.1.35). Catalysed by enoyl-CoA hydratase / 3-hydroxyacyl-CoA dehydrogenase / 3,2-trans-enoyl-CoA isomerase: 119744426.
23. (S)-3-Hydroxytetradecanoyl-CoA <=> trans-Tetradec-2-enoyl-CoA. (S)-3-Hydroxytetradecanoyl-CoA <=> trans-Tetradec-2-enoyl-CoA + H2O (R04740, EC 4.2.1.17). Catalysed by enoyl-CoA hydratase / 3-hydroxyacyl-CoA dehydrogenase / 3,2-trans-enoyl-CoA isomerase: 119744426.
24. trans-Tetradec-2-enoyl-CoA <=> Tetradecanoyl-CoA. Tetradecanoyl-CoA + NADP+ <=> trans-Tetradec-2-enoyl-CoA + NADPH + H+ (R03989, EC 1.3.1.38). Catalysed by mitochondrial enoyl-[acyl-carrier protein] reductase / trans-2-enoyl-CoA reductase: 119729199.
25. Tetradecanoyl-CoA + Acetyl-CoA <=> 3-Oxopalmitoyl-CoA. Tetradecanoyl-CoA + Acetyl-CoA <=> CoA + 3-Oxopalmitoyl-CoA (R03991, EC 2.3.1.16). Catalysed by acetyl-CoA acyltransferase 2: 119725613.
26. 3-Oxopalmitoyl-CoA <=> (S)-3-Hydroxyhexadecanoyl-CoA. (S)-3-Hydroxyhexadecanoyl-CoA + NAD+ <=> 3-Oxopalmitoyl-CoA + NADH + H+ (R04737, EC 1.1.1.35). Catalysed by enoyl-CoA hydratase / 3-hydroxyacyl-CoA dehydrogenase / 3,2-trans-enoyl-CoA isomerase: 119744426.
27. (S)-3-Hydroxyhexadecanoyl-CoA <=> trans-Hexadec-2-enoyl-CoA. (S)-3-Hydroxyhexadecanoyl-CoA <=> trans-Hexadec-2-enoyl-CoA + H2O (R04738, EC 4.2.1.17). Catalysed by enoyl-CoA hydratase / 3-hydroxyacyl-CoA dehydrogenase / 3,2-trans-enoyl-CoA isomerase: 119744426.
28. trans-Hexadec-2-enoyl-CoA <=> Palmitoyl-CoA. Palmitoyl-CoA + NADP+ <=> trans-Hexadec-2-enoyl-CoA + NADPH + H+ (R01278, EC 1.3.1.38). Catalysed by mitochondrial enoyl-[acyl-carrier protein] reductase / trans-2-enoyl-CoA reductase: 119729199.

Reaction sequence 5 (genes listed for only part of it):
1. Palmitoyl-CoA <=> trans-Hexadec-2-enoyl-CoA. Reaction R01279.
2. trans-Hexadec-2-enoyl-CoA <=> (S)-3-Hydroxyhexadecanoyl-CoA. Reaction R04738 (119744426), as in step 27 of reaction sequence 4.
3. (S)-3-Hydroxyhexadecanoyl-CoA <=> 3-Oxopalmitoyl-CoA. Reaction R04737 (119744426), as in step 26 of reaction sequence 4.
4. 3-Oxopalmitoyl-CoA <=> Tetradecanoyl-CoA + Acetyl-CoA. Reaction R03991 (119725613), as in step 25 of reaction sequence 4.
5. Tetradecanoyl-CoA <=> trans-Tetradec-2-enoyl-CoA. Reaction R03990.
6. trans-Tetradec-2-enoyl-CoA <=> (S)-3-Hydroxytetradecanoyl-CoA. Reaction R04740 (119744426), as in step 23 of reaction sequence 4.
7. (S)-3-Hydroxytetradecanoyl-CoA <=> 3-Oxotetradecanoyl-CoA. Reaction R04739 (119744426), as in step 22 of reaction sequence 4.
8. 3-Oxotetradecanoyl-CoA <=> Lauroyl-CoA + Acetyl-CoA. Reaction R03858 (119725613), as in step 21 of reaction sequence 4.
9. Lauroyl-CoA <=> 2-trans-Dodecenoyl-CoA. Reaction R03857.
10. 2-trans-Dodecenoyl-CoA <=> (S)-3-Hydroxydodecanoyl-CoA. Reaction R04170 (119744426), as in step 19 of reaction sequence 4.
11. (S)-3-Hydroxydodecanoyl-CoA <=> 3-Oxododecanoyl-CoA. Reaction R04741 (119744426), as in step 18 of reaction sequence 4.
12. 3-Oxododecanoyl-CoA <=> Decanoyl-CoA + Acetyl-CoA. Reaction R04742 (119725613), as in step 17 of reaction sequence 4.
13. Decanoyl-CoA <=> trans-Dec-2-enoyl-CoA. Reaction R04754.
14. trans-Dec-2-enoyl-CoA <=> (S)-Hydroxydecanoyl-CoA. Reaction R04744 (119744426), as in step 15 of reaction sequence 4.
15. (S)-Hydroxydecanoyl-CoA <=> 3-Oxodecanoyl-CoA. Reaction R04743 (119744426), as in step 14 of reaction sequence 4.
16. 3-Oxodecanoyl-CoA <=> Octanoyl-CoA + Acetyl-CoA. Reaction R03778 (119725613), as in step 13 of reaction sequence 4.
17. Octanoyl-CoA <=> trans-Oct-2-enoyl-CoA. Reaction R03777.
18. trans-Oct-2-enoyl-CoA <=> (S)-3-Hydroxyoctanoyl-CoA. Reaction R04746 (119744426), as in step 11 of reaction sequence 4.
19. (S)-3-Hydroxyoctanoyl-CoA <=> 3-Oxooctanoyl-CoA. Reaction R04745 (119744426), as in step 10 of reaction sequence 4.
20. 3-Oxooctanoyl-CoA <=> Hexanoyl-CoA + Acetyl-CoA. Reaction R04747 (119725613), as in step 9 of reaction sequence 4.
21. Hexanoyl-CoA <=> trans-Hex-2-enoyl-CoA. Reaction R04751.
22. trans-Hex-2-enoyl-CoA <=> (S)-Hydroxyhexanoyl-CoA. Reaction R04749 (119744426), as in step 7 of reaction sequence 4.
23. (S)-Hydroxyhexanoyl-CoA <=> 3-Oxohexanoyl-CoA. Reaction R04748 (119744426), as in step 6 of reaction sequence 4.
24. 3-Oxohexanoyl-CoA <=> Butanoyl-CoA + Acetyl-CoA. Reaction R01177 (119725613), as in step 5 of reaction sequence 4.
25. Butanoyl-CoA <=> Crotonoyl-CoA. Reaction R01175.
26. Crotonoyl-CoA <=> (S)-3-Hydroxybutanoyl-CoA. (S)-3-Hydroxybutanoyl-CoA <=> Crotonoyl-CoA + H2O (R03026, EC 4.2.1.17). Catalysed by enoyl-CoA hydratase / 3-hydroxyacyl-CoA dehydrogenase / 3,2-trans-enoyl-CoA isomerase: 119744426.
27. (S)-3-Hydroxybutanoyl-CoA <=> Acetoacetyl-CoA. (S)-3-Hydroxybutanoyl-CoA + NAD+ <=> Acetoacetyl-CoA + NADH + H+ (R01975, EC 1.1.1.35). Catalysed by enoyl-CoA hydratase / 3-hydroxyacyl-CoA dehydrogenase / 3,2-trans-enoyl-CoA isomerase: 119744426.
28. Acetoacetyl-CoA <=> Acetyl-CoA. 2 Acetyl-CoA <=> CoA + Acetoacetyl-CoA (R00238, EC 2.3.1.16). Catalysed by acetyl-CoA acyltransferase 2: 119725613.

Reaction sequence 6 (genes listed for only part of it):
1. Glycine + Lipoylprotein <=> [Protein]-S8-aminomethyldihydrolipoyllysine + CO2. Reaction R03425.
2. [Protein]-S8-aminomethyldihydrolipoyllysine + Tetrahydrofolate <=> Dihydrolipoylprotein + 5,10-Methylenetetrahydrofolate + Ammonia (R04125, EC 2.1.2.10). Catalysed by glycine cleavage system T protein (aminomethyltransferase): amt (119731552).
3. Dihydrolipoylprotein <=> Lipoylprotein. Dihydrolipoylprotein + NAD+ <=> Lipoylprotein + NADH + H+ (R03815, EC 1.8.1.4). Catalysed by dihydrolipoyl dehydrogenase: dld (119737945).
4. From the substrate of step 2: Glycine + Tetrahydrofolate <=> Ammonia + 5,10-Methylenetetrahydrofolate. Glycine + Tetrahydrofolate + NAD+ <=> 5,10-Methylenetetrahydrofolate + Ammonia + CO2 + NADH + H+ (R01221, EC 1.4.1.27). Catalysed by dihydrolipoyl dehydrogenase: dld; glycine cleavage system T protein (aminomethyltransferase): amt.

Reaction sequence 7 (genes listed for only part of it):
1. 1-Phosphatidyl-D-myo-inositol <=> 1-Phosphatidyl-1D-myo-inositol 4-phosphate. ATP + 1-Phosphatidyl-D-myo-inositol <=> ADP + 1-Phosphatidyl-1D-myo-inositol 4-phosphate (R03361, EC 2.7.1.67). Catalysed by phosphatidylinositol 4-kinase B: pi4kb (119724903).
2. 1-Phosphatidyl-1D-myo-inositol 4-phosphate <=> 1-Phosphatidyl-D-myo-inositol 4,5-bisphosphate. Reaction R03469.
3. 1-Phosphatidyl-D-myo-inositol 4,5-bisphosphate <=> D-myo-Inositol 1,4,5-trisphosphate. 1-Phosphatidyl-D-myo-inositol 4,5-bisphosphate + H2O <=> D-myo-Inositol 1,4,5-trisphosphate + 1,2-Diacyl-sn-glycerol (R03435, EC 3.1.4.11). Catalysed by phosphatidylinositol phospholipase C, gamma-1: 119723666.
4. D-myo-Inositol 1,4,5-trisphosphate <=> 1D-myo-Inositol 1,3,4,5-tetrakisphosphate. Reaction R03433.

Reaction sequence 8 (genes listed for only part of it):
1. beta-D-Glucose 6-phosphate <=> D-Glucono-1,5-lactone 6-phosphate. Reaction R02736 or R10907.
2. D-Glucono-1,5-lactone 6-phosphate <=> 6-Phospho-D-gluconate. Reaction R02035.
3. 6-Phospho-D-gluconate <=> D-Ribulose 5-phosphate. 6-Phospho-D-gluconate + NADP+ <=> D-Ribulose 5-phosphate + CO2 + NADPH + H+ (R01528, EC 1.1.1.44). Catalysed by 6-phosphogluconate dehydrogenase: pgd (119731842). Alternatively: 6-Phospho-D-gluconate + NAD+ <=> D-Ribulose 5-phosphate + CO2 + NADH + H+ (R10221, EC 1.1.1.343). Catalysed by 6-phosphogluconate dehydrogenase: pgd.

Reaction sequence 9 (genes listed for only part of it):
1. sn-Glycerol 3-phosphate <=> 1-Acyl-sn-glycerol 3-phosphate. Reaction R00851.
2. 1-Acyl-sn-glycerol 3-phosphate <=> Phosphatidate. Phosphatidate + CoA <=> 1-Acyl-sn-glycerol 3-phosphate + Acyl-CoA (R02241, EC 2.3.1.51). Catalysed by lysocardiolipin and lysophospholipid acyltransferase: 119740728; lysophosphatidic acid acyltransferase / lysophosphatidylinositol acyltransferase: 119745647.
3. Phosphatidate <=> 1,2-Diacyl-sn-glycerol. Phosphatidate + H2O <=> 1,2-Diacyl-sn-glycerol + Orthophosphate (R02239, EC 3.1.3.4). Catalysed by phospholipid phosphatase: 119730398; phosphatidate phosphatase LPIN: 119724495.
4. 1,2-Diacyl-sn-glycerol <=> Triacylglycerol. Reaction R02251.

Reaction sequence 10 (genes listed for only part of it):
1. Choline <=> Choline phosphate. ATP + Choline <=> ADP + Choline phosphate (R01021, EC 2.7.1.32). Catalysed by choline/ethanolamine kinase: 119725759.
2. Choline phosphate <=> CDP-choline. CTP + Choline phosphate <=> Diphosphate + CDP-choline (R01890, EC 2.7.7.15). Catalysed by choline-phosphate cytidylyltransferase: 119723856.
3. CDP-choline <=> Phosphatidylcholine. Reaction R01321.

Further reactions:
* But-2-enoyl-[acyl-carrier protein] <=> Butyryl-[acp]. Butyryl-[acp] + NADP+ <=> But-2-enoyl-[acyl-carrier protein] + NADPH + H+ (R04430, EC 1.3.1.-). Catalysed by mitochondrial enoyl-[acyl-carrier protein] reductase / trans-2-enoyl-CoA reductase: 119729199.
* trans-Hex-2-enoyl-[acp] <=> Hexanoyl-[acp]. Hexanoyl-[acp] + NADP+ <=> trans-Hex-2-enoyl-[acp] + NADPH + H+ (R04956, EC 1.3.1.-). Catalysed by mitochondrial enoyl-[acyl-carrier protein] reductase / trans-2-enoyl-CoA reductase: 119729199.
* trans-Oct-2-enoyl-[acp] <=> Octanoyl-[acp]. Octanoyl-[acp] + NADP+ <=> trans-Oct-2-enoyl-[acp] + NADPH + H+ (R04959, EC 1.3.1.-). Catalysed by mitochondrial enoyl-[acyl-carrier protein] reductase / trans-2-enoyl-CoA reductase: 119729199.
* trans-Dec-2-enoyl-[acp] <=> Decanoyl-[acp]. Decanoyl-[acp] + NADP+ <=> trans-Dec-2-enoyl-[acp] + NADPH + H+ (R04962, EC 1.3.1.-). Catalysed by mitochondrial enoyl-[acyl-carrier protein] reductase / trans-2-enoyl-CoA reductase: 119729199.
* trans-Dodec-2-enoyl-[acp] <=> Dodecanoyl-[acyl-carrier protein]. Dodecanoyl-[acyl-carrier protein] + NADP+ <=> trans-Dodec-2-enoyl-[acp] + NADPH + H+ (R04725, EC 1.3.1.-). Catalysed by mitochondrial enoyl-[acyl-carrier protein] reductase / trans-2-enoyl-CoA reductase: 119729199.
* trans-Tetradec-2-enoyl-[acp] <=> Tetradecanoyl-[acp]. Tetradecanoyl-[acp] + NADP+ <=> trans-Tetradec-2-enoyl-[acp] + NADPH + H+ (R04967, EC 1.3.1.-). Catalysed by mitochondrial enoyl-[acyl-carrier protein] reductase / trans-2-enoyl-CoA reductase: 119729199.
* trans-Hexadec-2-enoyl-[acp] <=> Hexadecanoyl-[acp]. Hexadecanoyl-[acp] + NADP+ <=> trans-Hexadec-2-enoyl-[acp] + NADPH + H+ (R04970, EC 1.3.1.-). Catalysed by mitochondrial enoyl-[acyl-carrier protein] reductase / trans-2-enoyl-CoA reductase: 119729199.
* 3-Hydroxypropionyl-CoA <=> Propenoyl-CoA. 3-Hydroxypropionyl-CoA <=> Propenoyl-CoA + H2O (R03045, EC 4.2.1.17). Catalysed by enoyl-CoA hydratase / 3-hydroxyacyl-CoA dehydrogenase / 3,2-trans-enoyl-CoA isomerase: 119744426.
* Propanoyl-CoA <=> (S)-Methylmalonyl-CoA. ATP + Propanoyl-CoA + HCO3- <=> ADP + Orthophosphate + (S)-Methylmalonyl-CoA (R01859, EC 6.4.1.3). Catalysed by propionyl-CoA carboxylase beta subunit: pccb (119723620).
* (R)-Methylmalonyl-CoA <=> Succinyl-CoA (R00833, EC 5.4.99.2). Catalysed by methylmalonyl-CoA mutase: mmut (119744712).
* 4,4-Dimethyl-5alpha-cholesta-8,14,24-trien-3beta-ol <=> 14-Demethyllanosterol. 14-Demethyllanosterol + NADP+ <=> 4,4-Dimethyl-5alpha-cholesta-8,14,24-trien-3beta-ol + NADPH + H+ (R05639, EC 1.3.1.70). Catalysed by Delta14-sterol reductase (lamin-B receptor): 119721175.
* 14-Demethyllanosterol <=> 4alpha-Methylzymosterol-4-carboxylate. 14-Demethyllanosterol + 6 Ferrocytochrome b5 + 3 Oxygen + 6 H+ <=> 4alpha-Methylzymosterol-4-carboxylate + 6 Ferricytochrome b5 + 4 H2O (R07509, EC 1.14.18.9). Catalysed by methylsterol monooxygenase: 119720076.
* 4alpha-Methylzymosterol <=> 4alpha-Carboxy-5alpha-cholesta-8,24-dien-3beta-ol. 4alpha-Methylzymosterol + 6 Ferrocytochrome b5 + 3 Oxygen + 6 H+ <=> 4alpha-Carboxy-5alpha-cholesta-8,24-dien-3beta-ol + 6 Ferricytochrome b5 + 4 H2O (R12403, EC 1.14.18.9). Catalysed by methylsterol monooxygenase: 119720076.
* (GlcNAc)2 (Man)1 (PP-Dol)1 <=> (GlcNAc)2 (Man)2 (PP-Dol)1. GDP-D-mannose + G00003 <=> GDP + G00004 (R05973, EC 2.4.1.132). Catalysed by alpha-1,3/alpha-1,6-mannosyltransferase: 119722503.
* (GlcNAc)2 (Man)2 (PP-Dol)1 <=> (GlcNAc)2 (Man)3 (PP-Dol)1. GDP-D-mannose + G00004 <=> GDP + G00005 (R06238, EC 2.4.1.257). Catalysed by alpha-1,3/alpha-1,6-mannosyltransferase: 119722503.
* Pyruvate <=> Oxaloacetate. ATP + Pyruvate + HCO3- <=> ADP + Orthophosphate + Oxaloacetate (R00344, EC 6.4.1.1). Catalysed by pyruvate carboxylase: pc (119742440).
* Isocitrate <=> cis-Aconitate. Isocitrate <=> cis-Aconitate + H2O (R01900, EC 4.2.1.3). Catalysed by aconitate hydratase: aco1 (119729483).
* cis-Aconitate <=> Citrate. Citrate <=> cis-Aconitate + H2O (R01325, EC 4.2.1.3). Catalysed by aconitate hydratase: aco1.
* D-Glyceraldehyde 3-phosphate <=> Glycerone phosphate (R01015, EC 5.3.1.1). Catalysed by triosephosphate isomerase (TIM): 119744539.
* S-Methyl-5-thio-D-ribose 1-phosphate <=> S-Methyl-5-thio-D-ribulose 1-phosphate (R04420, EC 5.3.1.23). Catalysed by methylthioribose-1-phosphate isomerase: 119725778.
* 5-Phosphoribosylamine <=> 5'-Phosphoribosylglycinamide. ATP + 5-Phosphoribosylamine + Glycine <=> ADP + Orthophosphate + 5'-Phosphoribosylglycinamide (R04144, EC 6.3.4.13). Catalysed by phosphoribosylamine--glycine ligase / phosphoribosylglycinamide formyltransferase / phosphoribosylformylglycinamidine cyclo-ligase: gart (119722960).
* 5'-Phosphoribosylglycinamide <=> 5'-Phosphoribosyl-N-formylglycinamide. 10-Formyltetrahydrofolate + 5'-Phosphoribosylglycinamide <=> Tetrahydrofolate + 5'-Phosphoribosyl-N-formylglycinamide (R04325, EC 2.1.2.2). Catalysed by phosphoribosylamine--glycine ligase / phosphoribosylglycinamide formyltransferase / phosphoribosylformylglycinamidine cyclo-ligase: gart.
* 5'-Phosphoribosyl-N-formylglycinamide <=> 2-(Formamido)-N1-(5'-phosphoribosyl)acetamidine. ATP + 5'-Phosphoribosyl-N-formylglycinamide + L-Glutamine + H2O <=> ADP + Orthophosphate + 2-(Formamido)-N1-(5'-phosphoribosyl)acetamidine + L-Glutamate (R04463, EC 6.3.5.3). Catalysed by phosphoribosylformylglycinamidine synthase: pfas (119728207).
* 2-(Formamido)-N1-(5'-phosphoribosyl)acetamidine <=> Aminoimidazole ribotide. ATP + 2-(Formamido)-N1-(5'-phosphoribosyl)acetamidine <=> ADP + Orthophosphate + Aminoimidazole ribotide (R04208, EC 6.3.3.1). Catalysed by phosphoribosylamine--glycine ligase / phosphoribosylglycinamide formyltransferase / phosphoribosylformylglycinamidine cyclo-ligase: gart.
* 2-Phospho-D-glycerate <=> Phosphoenolpyruvate. 2-Phospho-D-glycerate <=> Phosphoenolpyruvate + H2O (R00658, EC 4.2.1.11). Catalysed by enolase 4: eno4 (119739642).
* Phosphoenolpyruvate <=> Pyruvate. ATP + Pyruvate <=> ADP + Phosphoenolpyruvate (R00200, EC 2.7.1.40). Catalysed by pyruvate kinase: 119745983.
* L-Glutamate <=> L-Glutamyl-tRNA(Glu). tRNA(Glu) + L-Glutamate + ATP <=> L-Glutamyl-tRNA(Glu) + Diphosphate + AMP (R05578, EC 6.1.1.17). Catalysed by glutamyl-tRNA synthetase: ears2 (119739785).
* (GlcNAc)1 (Ino-P)1 <=> (GlcN)1 (Ino-P)1. G00143 + H2O <=> G00144 + Acetate (R05917, EC 3.5.1.89). Catalysed by N-acetylglucosaminylphosphatidylinositol deacetylase: pigl (119743093).
* (GlcN)1 (Ino(acyl)-P)1 (Man)2 <=> (GlcN)1 (Ino(acyl)-P)1 (Man)2 (EtN)1 (P)1. G13128 + Phosphatidylethanolamine <=> G00148 + 1,2-Diacyl-sn-glycerol (R12351, EC 2.7.-.-). Catalysed by GPI ethanolamine phosphate transferase 1: pign (119745383).
* (GlcN)1 (Ino(acyl)-P)1 (Man)3 (EtN)1 (P)1 <=> (GlcN)1 (Ino(acyl)-P)1 (Man)3 (EtN)2 (P)2. Phosphatidylethanolamine + G00149 <=> 1,2-Diacyl-sn-glycerol + G13044 (R08107, EC 2.7.-.-). Catalysed by GPI ethanolamine phosphate transferase 2/3 subunit F: 119743072.
* (GlcN)1 (Ino(acyl)-P)1 (Man)3 (EtN)2 (P)2 <=> (GlcN)1 (Ino(acyl)-P)1 (Man)3 (EtN)3 (P)3. Phosphatidylethanolamine + G13044 <=> 1,2-Diacyl-sn-glycerol + G13152 (R12702, EC 2.7.-.-). Catalysed by GPI ethanolamine phosphate transferase 2/3 subunit F: 119743072.
* UDP-glucose <=> UDP-glucuronate. UDP-glucose + H2O + 2 NAD+ <=> UDP-glucuronate + 2 NADH + 2 H+ (R00286, EC 1.1.1.22). Catalysed by UDPglucose 6-dehydrogenase: ugdh (119738379).
* D-Xylulose <=> D-Xylulose 5-phosphate. ATP + D-Xylulose <=> ADP + D-Xylulose 5-phosphate (R01639, EC 2.7.1.17). Catalysed by xylulokinase: xylb (119720752).
* L-Cystathionine <=> L-Homocysteine. L-Cystathionine + H2O <=> L-Homocysteine + Ammonia + Pyruvate (R01286, EC 4.4.1.13). Catalysed by kynurenine---oxoglutarate transaminase / cysteine-S-conjugate beta-lyase / glutamine---phenylpyruvate transaminase: 119720781.
* (GlcA)2 (GlcN)1 (GlcNAc)1 (LIdoA)1 (S)3 <=> (GlcA)2 (GlcN)1 (GlcNAc)1 (S)3. G13035 + H2O <=> G13036 + L-Iduronic acid (R07813, EC 3.2.1.76). Catalysed by L-iduronidase: 119735037.
* (GlcA)2 (GlcN)1 (GlcNAc)1 (S)2 <=> (GlcA)2 (GlcNAc)2 (S)2. Acetyl-CoA + G13037 <=> CoA + G13038 (R07815, EC 2.3.1.78). Catalysed by heparan-alpha-glucosaminide N-acetyltransferase: hgsnat (119732389).
* 5-Carboxy-2-pentenoyl-CoA <=> (3S)-3-Hydroxyadipyl-CoA. 5-Carboxy-2-pentenoyl-CoA + H2O <=> (3S)-3-Hydroxyadipyl-CoA (R06942, EC 4.2.1.17). Catalysed by enoyl-CoA hydratase / 3-hydroxyacyl-CoA dehydrogenase / 3,2-trans-enoyl-CoA isomerase: 119744426.
* (3S)-3-Hydroxyadipyl-CoA <=> 3-Oxoadipyl-CoA. (3S)-3-Hydroxyadipyl-CoA + NAD+ <=> 3-Oxoadipyl-CoA + NADH + H+ (R06941, EC 1.1.1.35). Catalysed by enoyl-CoA hydratase / 3-hydroxyacyl-CoA dehydrogenase / 3,2-trans-enoyl-CoA isomerase: 119744426.
* Deamino-NAD+ <=> NAD+. ATP + Deamino-NAD+ + L-Glutamine + H2O <=> AMP + Diphosphate + NAD+ + L-Glutamate (R00257, EC 6.3.5.1). Catalysed by NAD+ synthase (glutamine-hydrolysing): 119741493.
* 2-Polyprenyl-3-methyl-6-methoxy-1,4-benzoquinone <=> 2-Polyprenyl-3-methyl-5-hydroxy-6-methoxy-1,4-benzoquinone. 2-Polyprenyl-3-methyl-6-methoxy-1,4-benzoquinone + NADH + Oxygen <=> 2-Polyprenyl-3-methyl-5-hydroxy-6-methoxy-1,4-benzoquinone + NAD+ + H2O (R13408, EC 1.14.13.253). Catalysed by 3-demethoxyubiquinone 3-hydroxylase (NADH): coq7 (119734764).
* ADP <=> dADP. dADP + Thioredoxin disulfide + H2O <=> Thioredoxin + ADP (R02017, EC 1.17.4.1). Catalysed by ribonucleoside-diphosphate reductase subunit M1: rrm1 (119727507).
* GDP <=> dGDP. dGDP + Thioredoxin disulfide + H2O <=> GDP + Thioredoxin (R02019, EC 1.17.4.1). Catalysed by ribonucleoside-diphosphate reductase subunit M1: rrm1.
* CDP <=> dCDP. dCDP + Thioredoxin disulfide + H2O <=> Thioredoxin + CDP (R02024, EC 1.17.4.1). Catalysed by ribonucleoside-diphosphate reductase subunit M1: rrm1.
* UDP <=> dUDP. dUDP + Thioredoxin disulfide + H2O <=> Thioredoxin + UDP (R02018, EC 1.17.4.1). Catalysed by ribonucleoside-diphosphate reductase subunit M1: rrm1.
* 4-Methyl-2-oxopentanoate + Thiamin diphosphate <=> 3-Methyl-1-hydroxybutyl-ThPP + CO2 (R07601, EC 1.2.4.4). Catalysed by 2-oxoisovalerate dehydrogenase E1 component subunit alpha: bckdha (119740584).
* 3-Methyl-1-hydroxybutyl-ThPP + Enzyme N6-(lipoyl)lysine <=> [Dihydrolipoyllysine-residue (2-methylpropanoyl)transferase] S-(3-methylbutanoyl)dihydrolipoyllysine + Thiamin diphosphate (R07602, EC 1.2.4.4). Catalysed by 2-oxoisovalerate dehydrogenase E1 component subunit alpha: bckdha.
* Enzyme N6-(dihydrolipoyl)lysine <=> Enzyme N6-(lipoyl)lysine. Enzyme N6-(dihydrolipoyl)lysine + NAD+ <=> Enzyme N6-(lipoyl)lysine + NADH + H+ (R07618, EC 1.8.1.4). Catalysed by dihydrolipoyl dehydrogenase: dld.
* 3-Methylglutaconyl-CoA <=> (S)-3-Hydroxy-3-methylglutaryl-CoA. (S)-3-Hydroxy-3-methylglutaryl-CoA <=> 3-Methylglutaconyl-CoA + H2O (R02085, EC 4.2.1.18). Catalysed by methylglutaconyl-CoA hydratase: auh (119722998).
* L-Citrulline + L-Aspartate <=> N-(L-Arginino)succinate. ATP + L-Citrulline + L-Aspartate <=> AMP + Diphosphate + N-(L-Arginino)succinate (R01954, EC 6.3.4.5). Catalysed by argininosuccinate synthase: ass1 (119720388).
* (R)-4'-Phosphopantothenoyl-L-cysteine <=> Pantetheine 4'-phosphate. (R)-4'-Phosphopantothenoyl-L-cysteine <=> Pantetheine 4'-phosphate + CO2 (R03269, EC 4.1.1.36). Catalysed by phosphopantothenoylcysteine decarboxylase: ppcdc (119745292).
* 2-Amino-3-carboxymuconate semialdehyde <=> 2-Aminomuconate semialdehyde. 2-Amino-3-carboxymuconate semialdehyde <=> 2-Aminomuconate semialdehyde + CO2 (R04323, EC 4.1.1.45). Catalysed by aminocarboxymuconate-semialdehyde decarboxylase: 119719199.
* 2-Aminomuconate semialdehyde <=> 2-Aminomuconate. 2-Aminomuconate semialdehyde + NAD+ + H2O <=> 2-Aminomuconate + H+ + NADH (R03889, EC 1.2.1.32). Catalysed by aminomuconate-semialdehyde dehydrogenase: aldh8a1 (119724724).
* (R)-5-Phosphomevalonate <=> (R)-5-Diphosphomevalonate. ATP + (R)-5-Phosphomevalonate <=> ADP + (R)-5-Diphosphomevalonate (R03245, EC 2.7.4.2). Catalysed by phosphomevalonate kinase: 119742137.
* L-Glutamine <=> Carbamoyl phosphate. 2 ATP + L-Glutamine + HCO3- + H2O <=> 2 ADP + Orthophosphate + L-Glutamate + Carbamoyl phosphate (R00575, EC 6.3.5.5). Catalysed by carbamoyl-phosphate synthase / aspartate carbamoyltransferase / dihydroorotase: cad (119728544).
* Carbamoyl phosphate <=> N-Carbamoyl-L-aspartate. Carbamoyl phosphate + L-Aspartate <=> Orthophosphate + N-Carbamoyl-L-aspartate (R01397, EC 2.1.3.2). Catalysed by carbamoyl-phosphate synthase / aspartate carbamoyltransferase / dihydroorotase: cad.
* N-Carbamoyl-L-aspartate <=> (S)-Dihydroorotate. (S)-Dihydroorotate + H2O <=> N-Carbamoyl-L-aspartate (R01993, EC 3.5.2.3). Catalysed by carbamoyl-phosphate synthase / aspartate carbamoyltransferase / dihydroorotase: cad.
* Urocanate <=> 4-Imidazolone-5-propanoate. 4-Imidazolone-5-propanoate <=> Urocanate + H2O (R02914, EC 4.2.1.49). Catalysed by urocanate hydratase: uroc1 (119738769).
* Allantoate <=> Urea. Allantoate + H2O <=> (S)-Ureidoglycolate + Urea (R02422, EC 3.5.3.4). Catalysed by allantoicase: allc (119739913).
* L-Threonine <=> 2-Oxobutanoate. L-Threonine <=> 2-Oxobutanoate + Ammonia (R00996, EC 4.3.1.19). Catalysed by threonine dehydratase: 119738850.
* dTMP <=> dTDP. ATP + dTMP <=> ADP + dTDP (R02094, EC 2.7.4.9). Catalysed by dTMP kinase: dtymk (119723942).
* UDP-N-acetyl-alpha-D-glucosamine <=> N-Acetyl-D-mannosamine. UDP-N-acetyl-alpha-D-glucosamine + H2O <=> N-Acetyl-D-mannosamine + UDP (R00414, EC 3.2.1.183). Catalysed by bifunctional UDP-N-acetylglucosamine 2-epimerase / N-acetylmannosamine kinase: gne (119739580).
* N-Acetyl-D-mannosamine <=> N-Acetyl-D-mannosamine 6-phosphate. ATP + N-Acetyl-D-mannosamine <=> ADP + N-Acetyl-D-mannosamine 6-phosphate (R02705, EC 2.7.1.60). Catalysed by bifunctional UDP-N-acetylglucosamine 2-epimerase / N-acetylmannosamine kinase: gne.
* CMP-N-acetylneuraminate <=> CMP-N-glycoloylneuraminate. CMP-N-acetylneuraminate + 2 Ferrocytochrome b5 + Oxygen + 2 H+ <=> CMP-N-glycoloylneuraminate + 2 Ferricytochrome b5 + H2O (R01115, EC 1.14.18.2). Catalysed by CMP-N-acetylneuraminate monooxygenase: 119719273.
* 4-Maleylacetoacetate <=> 4-Fumarylacetoacetate (R03181, EC 5.2.1.2). Catalysed by maleylacetoacetate isomerase: gstz1 (119745683).
* 3-Hydroxypropionyl-CoA <=> 3-Hydroxypropanoate. 3-Hydroxypropanoate + CoA <=> 3-Hydroxypropionyl-CoA + H2O (R03158, EC 3.1.2.4). Catalysed by 3-hydroxyisobutyryl-CoA hydrolase: hibch (119720278).
* (GalNAc)2 (GlcA)1 (LIdoA)1 (S)2 <=> (GalNAc)2 (GlcA)1 (S)2. G13042 + H2O <=> G12336 + L-Iduronic acid (R07822, EC 3.2.1.76). Catalysed by L-iduronidase: 119735037.
* Sarcosine <=> Glycine. Sarcosine + H2O + Oxygen <=> Glycine + Formaldehyde + Hydrogen peroxide (R00610, EC 1.5.3.1). Catalysed by sarcosine oxidase / L-pipecolate oxidase: 119728276.
* L-Serine <=> Pyruvate. L-Serine <=> Pyruvate + Ammonia (R00220, EC 4.3.1.19). Catalysed by threonine dehydratase: 119738850.
* 3-Aminopropanal <=> beta-Alanine. 3-Aminopropanal + NAD+ + H2O <=> beta-Alanine + NADH + H+ (R00904, EC 1.2.1.3). Catalysed by aldehyde dehydrogenase family 9 member A1: 119720729.
* Androstenedione <=> Testosterone. Testosterone + NAD+ <=> Androstenedione + NADH + H+ (R01836, EC 1.1.1.239). Catalysed by 17beta-estradiol 17-dehydrogenase / 3alpha(17beta)-hydroxysteroid dehydrogenase (NAD+): 119721935.
* S-Adenosyl-L-homocysteine <=> L-Homocysteine. S-Adenosyl-L-homocysteine + H2O <=> Adenosine + L-Homocysteine (R00192, EC 3.13.2.1). Catalysed by adenosylhomocysteinase: ahcy (119739264).
* IMP <=> N6-(1,2-Dicarboxyethyl)-AMP. GTP + IMP + L-Aspartate <=> GDP + Orthophosphate + N6-(1,2-Dicarboxyethyl)-AMP (R01135, EC 6.3.4.4). Catalysed by adenylosuccinate synthase: 119740744.
* Xanthosine 5'-phosphate <=> GMP. ATP + Xanthosine 5'-phosphate + Ammonia <=> AMP + Diphosphate + GMP (R01230, EC 6.3.5.2). Catalysed by GMP synthase (glutamine-hydrolysing): gmps (119731789).
* Xanthosine 5'-phosphate <=> GMP. ATP + Xanthosine 5'-phosphate + L-Glutamine + H2O <=> AMP + Diphosphate + GMP + L-Glutamate (R01231, EC 6.3.5.2). Catalysed by GMP synthase (glutamine-hydrolysing): gmps.

The pathway described above: Metabolic pathways - Patiria miniata (bat star)
KEGG pathway pmin01100
Class: Pathway map
